Amino sugar and nucleotide sugar metabolism in Homo sapiens
Subsystem of blankName (saracardoso/Metabolic_Models), a genome-scale metabolic model of Homo sapiens. It holds 32 reactions and 31 genes.

1. MAR03986
   2 chitin-component + H2O → chitobiose  (extracellular)
   Genes: CHIT1 or CHIA
   Evidence: PMID 17267599
   MetaNetX MNXR105461 Closed in the default model.

2. MAR03988, EC 3.2.1.52
   chitobiose + H2O → 2 N-acetylglucosamine  (lysosome)
   Genes: HEXB or HEXD or HEXA
   Evidence: PMID 10481922, 2423070, 6219664, 758959
   KEGG R00022; MetaNetX MNXR100746, MNXR95628

3. MAR04124, EC 4.1.1.35
   H+ + UDP-glucuronate → CO2 + UDP-xylose  (endoplasmic reticulum)
   Genes: UXS1
   Evidence: PMID 11877387
   KEGG R01384; MetaNetX MNXR105068

4. MAR04494, EC 2.7.1.1
   ATP + glucosamine → ADP + glucosamine-6-phosphate + H+  (cytosol)
   Genes: GCK or HKDC1 or HK1 or HK2 or HK3
   Evidence: PMID 16906315, 7061426, 7150652, 8717435
   KEGG R01961; MetaNetX MNXR100613 Closed in the default model.

5. MAR04299, EC 3.5.99.6
   glucosamine-6-phosphate + H2O → fructose-6-phosphate + H+ + NH3  (cytosol)
   Genes: GNPDA1 or GNPDA2
   Evidence: PMID 10481053, 12965206, 14484386, 7577655
   KEGG R00765; MetaNetX MNXR99905 Closed in the default model.

6. MAR04300, EC 2.6.1.16
   fructose-6-phosphate + glutamine → glucosamine-6-phosphate + glutamate  (cytosol)
   Genes: GFPT2 or GFPT1
   Evidence: PMID 10806197, 1247594
   KEGG R00768; MetaNetX MNXR100107, MNXR106675 Closed in the default model.

7. MAR04628, EC 2.3.1.4
   acetyl-CoA + glucosamine-6-phosphate → CoA + H+ + N-acetylglucosamine-6-phosphate  (cytosol)
   Genes: GNPNAT1
   Evidence: PMID 10777580, 13428743, 2390284
   Rhea 10293, 10292; KEGG R02058; MetaNetX MNXR95248

8. MAR04629, EC 3.5.1.25
   H2O + N-acetylglucosamine-6-phosphate → acetate + glucosamine-6-phosphate  (cytosol)
   Genes: AMDHD2 or CEMP1
   KEGG R02059; MetaNetX MNXR95528

9. MAR04631, EC 5.4.2.3
   N-acetylglucosamine-6-phosphate → N-acetylglucosamine-1-phosphate  (cytosol)
   Genes: PGM3
   Evidence: PMID 11004509, 1149741
   KEGG R02086; MetaNetX MNXR95250

10. MAR04158, EC 2.7.7.23
   H+ + N-acetylglucosamine-1-phosphate + UTP → PPi + UDP-N-acetylglucosamine  (cytosol)
   Genes: UAP1 or UAP1L1
   Evidence: PMID 6303311
   KEGG R00415; MetaNetX MNXR105033

11. MAR04526, EC 5.1.3.14
   H2O + UDP-N-acetylglucosamine → H+ + N-acetyl-D-mannosamine + UDP  (cytosol)
   Genes: GNE
   Evidence: PMID 10431835, 15748884, 3740419, 4337336, 5063602, 5417402, 9305887, 9305888
   KEGG R00414; MetaNetX MNXR105025 Closed in the default model.

12. MAR04527, EC 5.1.3.8
   N-acetyl-D-mannosamine ⇌ N-acetylglucosamine  (cytosol)
   Genes: RENBP
   Evidence: PMID 10502668, 11098137, 3977862, 3995085, 6303311, 9990133
   KEGG R01207; MetaNetX MNXR95247

13. MAR04524, EC 2.7.1.59
   ATP + N-acetylglucosamine → ADP + H+ + N-acetylglucosamine-6-phosphate  (cytosol)
   Genes: NAGK
   Evidence: PMID 10824116, 9523722
   KEGG R01201; MetaNetX MNXR95249

14. MAR04528, EC 2.7.1.60
   ATP + N-acetyl-D-mannosamine → ADP + H+ + N-acetylmannosamine-6-phosphate  (cytosol)
   Genes: GNE
   Evidence: PMID 10431835, 6303311
   KEGG R02705; MetaNetX MNXR95805

15. MAR04529, EC 2.5.1.56, 2.5.1.57
   H2O + N-acetylmannosamine-6-phosphate + PEP → N-acetylneuraminate-9-phosphate + Pi  (cytosol)
   Genes: NANS
   Evidence: PMID 10749855, 11886839, 3977862, 6093772
   KEGG R04435; MetaNetX MNXR108888, MNXR95288

16. MAR04530, EC 3.1.3.29
   H2O + N-acetylneuraminate-9-phosphate → N-acetylneuraminate + Pi  (cytosol)
   Genes: NANP
   Evidence: PMID 16237198, 6093772, 6651781
   KEGG R01805; MetaNetX MNXR107181, MNXR95290

17. MAR04531, EC 1.14.18.2
   H+ + N-acetylneuraminate + NADH + O2 → H2O + NAD+ + neungc  (cytosol)
   Evidence: PMID 11522391, 12192086
   KEGG R01803; MetaNetX MNXR105335, MNXR107180

18. MAR04532, EC 2.7.7.43
   CMP-neuNGc + PPi ⇌ CTP + neungc  (cytosol)
   Genes: CMAS
   Evidence: PMID 1577759, 422125, 4288894, 4803836, 9689047
   KEGG R04215; MetaNetX MNXR105365, MNXR108739

19. MAR08377, EC 2.7.7.43
   CTP + N-acetylneuraminate → CMP-N-acetylneuraminate + PPi  (cytosol)
   Genes: CMAS
   KEGG R01117; MetaNetX MNXR95295

20. MAR08373
   N-acetyl-D-mannosamine + pyruvate ⇌ N-acetylneuraminate  (cytosol)
   Genes: NPL
   Rhea 23299, 23296; KEGG R01811; MetaNetX MNXR95296

21. MAR04525, EC 5.1.3.14
   H2O + UDP-N-acetylglucosamine → H+ + N-acetyl-D-mannosamine + UDP  (endoplasmic reticulum)
   Genes: GNE
   Evidence: PMID 10431835, 15748884, 3740419, 4337336, 5063602, 5417402, 9305887, 9305888
   KEGG R00414; MetaNetX MNXR105025 Closed in the default model.

22. MAR04533, EC 1.14.18.2
   CMP-neuNGc + H2O + NAD+ → CMP-N-acetylneuraminate + H+ + NADH + O2  (cytosol)
   Evidence: PMID 11211935, 2249689, 8112313
   KEGG R01115; MetaNetX MNXR105317, MNXR106831 Closed in the default model.

23. MAR04534, EC 1.14.18.2
   CMP-neuNGc + H2O + NADP+ → CMP-N-acetylneuraminate + H+ + NADPH + O2  (cytosol)
   Evidence: PMID 10052592, 1964451, 2249689
   KEGG R01116; MetaNetX MNXR105318

24. MAR04536, EC 2.7.7.43
   CMP-N-acetylneuraminate + PPi ⇌ CTP + N-acetylneuraminate  (nucleus)
   Genes: CMAS
   Evidence: PMID 6084482, 9689047
   KEGG R01117; MetaNetX MNXR95295

25. MAR08366
   ATP + N-acetylgalactosamine → ADP + H+ + N-acetylgalactosamine-1-phosphate  (cytosol)
   MetaNetX MNXR95241

26. MAR08368
   H+ + N-acetylgalactosamine-1-phosphate + UTP → PPi + UDP-N-acetyl-D-galactosamine  (cytosol)
   KEGG R10183; MetaNetX MNXR105031

27. MAR04159, EC 5.1.3.7
   UDP-N-acetyl-D-galactosamine → UDP-N-acetylglucosamine  (cytosol)
   Genes: GALE
   Evidence: PMID 11841944, 2820646, 656081
   KEGG R00418; MetaNetX MNXR105026, MNXR105027 Closed in the default model.

28. MAR08367
   ITP + N-acetylgalactosamine → H+ + IDP + N-acetylgalactosamine-1-phosphate  (cytosol)
   MetaNetX MNXR95242 Closed in the default model.

29. MAR08371
   H2O + mannose-6-phosphate + PEP → 3-deoxy-D-glycero-D-galacto-2-nonulosonic acid-9-phosphate + Pi  (cytosol)
   Genes: NANS
   MetaNetX MNXR95289

30. MAR08372
   3-deoxy-D-glycero-D-galacto-2-nonulosonic acid-9-phosphate + H2O → 3-deoxy-D-glycero-D-galacto-2-nonulosonic acid + Pi  (cytosol)
   MetaNetX MNXR100931

31. MAR08375, EC 3.2.1.14
   chitin-component + H2O → N-acetylglucosamine  (cytosol)
   Genes: MANSC1 or CHI3L1 or CHIT1 or CHIA
   KEGG R00022; MetaNetX MNXR96717 Closed in the default model.

32. MAR08376, EC 3.2.1.14
   chitin-component + H2O → N-acetylglucosamine  (extracellular)
   Genes: CHIA
   KEGG R00022; MetaNetX MNXR96731 Closed in the default model.